THRBIOSYN-GS in an organism or community that the file does not name
Subsystem of filtered-Reactions.tbl (DriesClose/Validation-PaRMMoSaHN), a genome-scale metabolic model of an organism or community that the file does not name. It holds 6 reactions and 6 genes.

reaction | equation | compartment | EC | gene rule | PMID
rxn01301_c0: L-Homoserine:NAD+ oxidoreductase | H+ + NADH + L-Aspartate4-semialdehyde → NAD + L-Homoserine | cytosol | 1.1.1.3 | BCPNCO_05280 | -
rxn01300_c0: ATP:L-homoserine O-phosphotransferase | ATP + L-Homoserine → H+ + ADP + O-Phospho-L-homoserine | cytosol | 2.7.1.39 | BCPNCO_06490 | -
rxn01069_c0: O-phospho-L-homoserine phosphate-lyase (adding water;L-threonine-forming) | H2O + O-Phospho-L-homoserine ⇌ Phosphate + L-Threonine | cytosol | 4.2.3.1 | BCPNCO_05285 or BCPNCO_16180 | -
rxn01302_c0: L-Homoserine:NADP+ oxidoreductase | H+ + NADPH + L-Aspartate4-semialdehyde → NADP + L-Homoserine | cytosol | 1.1.1.3 | BCPNCO_05280 | -
rxn01643_c0: L-Aspartate-4-semialdehyde:NADP+ oxidoreductase (phosphorylating) | Phosphate + NADP + L-Aspartate4-semialdehyde ⇌ H+ + NADPH + 4-Phospho-L-aspartate | cytosol | 1.2.1.11 | BCPNCO_00135 or BCPNCO_03090 | -
rxn03446_c0: O-Phospho-4-hydroxy-L-threonine phospho-lyase (adding water) | H2O + 4-(Phosphonooxy)-threonine ⇌ Phosphate + 4-Hydroxy-L-threonine | cytosol | 4.2.3.1 | BCPNCO_05285 or BCPNCO_16180 | -

Genes: BCPNCO_05285, BCPNCO_16180, BCPNCO_06490, BCPNCO_05280, BCPNCO_00135, BCPNCO_03090